One subsystem of EMBL GEMs Cutibacterium avidum 44067, a genome-scale metabolic model of Cutibacterium avidum 44067: 82 reactions and 58 genes.
The model file names no subsystems; reactions are grouped by the subsystem or pathway that their identifiers have in BiGG, VMH, KEGG or MetaCyc, so a group may be only a fragment of its pathway.

1. S-Propane-1,2-diol facilitated transport
   (S)-Propane-1,2-diol [extracellular space] <-> (S)-Propane-1,2-diol [cytosol]

2. N-Acetylneuraminate lyase, EC 4.1.3.3
   N-Acetylneuraminate -> N-Acetyl-D-mannosamine + Pyruvate  (cytosol)

3. N-acetyl-D-mannosamine kinase, EC 2.7.1.60
   N-Acetyl-D-mannosamine + ATP -> N-Acetyl-D-mannosamine 6-phosphate + ADP + H+  (cytosol)

4. N-acetylmannosamine 6-phosphate epimerase, EC 5.1.3.9
   N-Acetyl-D-mannosamine 6-phosphate <-> N-Acetyl-D-glucosamine 6-phosphate  (cytosol)
   Genes: PALO_RS00990 or PALO_RS09115

5. N-acetylglucosamine-6-phosphate deacetylase, EC 3.5.1.25
   N-Acetyl-D-glucosamine 6-phosphate + H2O -> Acetate + D-Glucosamine 6-phosphate  (cytosol)
   Genes: PALO_RS08380

6. Glucosamine-6-phosphate deaminase, EC 3.5.99.6
   D-Glucosamine 6-phosphate + H2O -> D-Fructose 6-phosphate + Ammonium  (cytosol)
   Genes: nagB

7. D-fructose 6-phosphate phosphatase
   D-Fructose 6-phosphate + H2O -> D-Fructose + Phosphate  (cytosol)
   Genes: WP_023032073.1

8. Hexokinase (D-fructose:ATP), EC 2.7.1.4
   ATP + D-Fructose -> ADP + D-Fructose 6-phosphate + H+  (cytosol)
   Genes: PALO_RS10985

9. Mannose-6-phosphate isomerase, EC 5.3.1.8
   D-Mannose 6-phosphate <-> D-Fructose 6-phosphate  (cytosol)
   Genes: manA

10. Alcohol dehydrogenase (methanol), EC 1.1.1.244
   Methanol + Nicotinamide adenine dinucleotide <-> Formaldehyde + H+ + Nicotinamide adenine dinucleotide - reduced  (cytosol)

11. Allantoate amidohydrolase, EC 3.5.3.9
   Allantoate + 2 H+ + 2 H2O -> CO2 + 2 Ammonium + (-)-Ureidoglycolate  (cytosol)
   Genes: PALO_RS00060

12. L-fucose isomerase, EC 5.3.1.3
   D Arabinose <-> D-Ribulose  (cytosol)

13. L-arabinose isomerase, EC 5.3.1.4
   L-Arabinose <-> L-Ribulose  (cytosol)
   Genes: araA

14. L-ribulokinase (L-ribulose), EC 2.7.1.16
   ATP + L-Ribulose -> ADP + H+ + L-Ribulose 5-phosphate  (cytosol)
   Genes: PALO_RS00300 or PALO_RS10700 or PALO_RS10710

15. L-ribulose-phosphate 4-epimerase, EC 5.1.3.4
   L-Ribulose 5-phosphate <-> D-Xylulose 5-phosphate  (cytosol)
   Genes: PALO_RS06685

16. Arginine deiminase, EC 3.5.3.6
   L-Arginine + H2O -> L-Citrulline + Ammonium  (cytosol)
   Genes: PALO_RS07850 or PALO_RS02370

17. L-ascorbate 6-phosphate lactonase, EC 3.1.1.-
   L-ascorbate-6-phosphate + H2O -> 3-keto-L-gulonate-6-phosphate + H+  (cytosol)

18. 3-keto-L-gulonate 6-phosphate decarboxylase, EC 4.1.1.85
   3-keto-L-gulonate-6-phosphate + H+ -> CO2 + L-Xylulose 5-phosphate  (cytosol)
   Genes: PALO_RS06695

19. L-xylulose 5-phosphate 3-epimerase, EC 5.1.3.22
   L-Xylulose 5-phosphate -> L-Ribulose 5-phosphate  (cytosol)
   Genes: PALO_RS06690

20. 6-phospho-beta-glucosidase
   H2O + 6pgg c -> D-Glucose 6-phosphate + D-Glucose  (cytosol)
   Genes: PALO_RS10290

21. Phosphoglucomutase, EC 5.4.2.5
   D-Glucose 1-phosphate <-> D-Glucose 6-phosphate  (cytosol)
   Genes: PALO_RS10890 or pgm or PALO_RS10275

22. Alpha,alpha-trehalose-phosphate synthase (UDP-forming), EC 2.4.1.15
   D-Glucose 6-phosphate + UDPglucose -> H+ + Alpha,alpha'-Trehalose 6-phosphate + UDP  (cytosol)
   Genes: PALO_RS06285

23. Trehalose-phosphatase, EC 3.1.3.12
   H2O + Alpha,alpha'-Trehalose 6-phosphate -> Phosphate + Trehalose  (cytosol)
   Genes: PALO_RS05440 and WP_023032618.1

24. Maltose trehalose isomerase, EC 5.4.99.16
   Trehalose <-> Maltose  (cytosol)
   Genes: treS or PALO_RS06600

25. Amylomaltase (maltotriose), EC 2.4.1.25
   Maltose + Maltotriose -> D-Glucose + Maltotetraose  (cytosol)
   Genes: malQ

26. Amylomaltase (maltotetraose), EC 2.4.1.25
   Maltose + Maltotetraose -> D-Glucose + Maltopentaose  (cytosol)
   Genes: malQ

27. Amylomaltase (maltopentaose), EC 2.4.1.25
   Maltose + Maltopentaose -> D-Glucose + Maltohexaose  (cytosol)
   Genes: malQ

28. Amylomaltase (maltohexaose), EC 2.4.1.25
   Maltose + Maltohexaose -> D-Glucose + Maltoheptaose  (cytosol)
   Genes: malQ

29. Maltodextrin phosphorylase (maltoheptaose), EC 2.4.1.1
   Maltoheptaose + Phosphate <-> D-Glucose 1-phosphate + Maltohexaose  (cytosol)
   Genes: PALO_RS10205

30. Maltodextrin phosphorylase (maltopentaose), EC 2.4.1.1
   Maltopentaose + Phosphate <-> D-Glucose 1-phosphate + Maltotetraose  (cytosol)
   Genes: PALO_RS10205

31. Maltodextrin phosphorylase (maltohexaose), EC 2.4.1.1
   Maltohexaose + Phosphate <-> D-Glucose 1-phosphate + Maltopentaose  (cytosol)
   Genes: PALO_RS10205

32. Maltooligosyltrehalose synthase (maltopentaose)
   Maltopentaose -> Maltotriosyltrehalose  (cytosol)

33. Maltooligosyltrehalose trehalohydrolase (maltotriosyltrehalose)
   H2O + Maltotriosyltrehalose -> Maltotriose + Trehalose  (cytosol)
   Genes: treZ

34. Maltodextrin glucosidase (maltotriose), EC 3.2.1.20
   H2O + Maltotriose -> D-Glucose + Maltose  (cytosol)
   Genes: PALO_RS07800

35. Maltodextrin glucosidase (maltotetraose)
   H2O + Maltotetraose -> D-Glucose + Maltotriose  (cytosol)
   Genes: PALO_RS07800

36. Maltooligosyltrehalose synthase (maltotetraose)
   Maltotetraose -> Maltosyltrehalose  (cytosol)

37. Maltooligosyltrehalose trehalohydrolase (maltosyltrehalose)
   H2O + Maltosyltrehalose -> Maltose + Trehalose  (cytosol)
   Genes: treZ

38. Maltooligosyltrehalose synthase (maltohexaose)
   Maltohexaose -> Maltotetraosyltrehalose  (cytosol)

39. Maltooligosyltrehalose trehalohydrolase (maltotetraosyltrehalose)
   H2O + Maltotetraosyltrehalose -> Maltotetraose + Trehalose  (cytosol)
   Genes: treZ

40. Maltooligosyltrehalose synthase (maltoheptaose)
   Maltoheptaose -> Maltopentaosyltrehalose  (cytosol)

41. Maltooligosyltrehalose trehalohydrolase (maltopentaosyltrehalose)
   H2O + Maltopentaosyltrehalose -> Maltopentaose + Trehalose  (cytosol)
   Genes: treZ

42. 3,5-cyclic-nucleotide phosphodiesterase
   H2O + Cyclic diguanosine monophosphate -> H+ + 5-Phosphoguanylyl(3->5)guanosine  (cytosol)
   Genes: PALO_RS10060

43. Cytidine hydrolase, EC 3.2.2.8
   Cytidine + H2O -> Cytosine + D-Ribose  (cytosol)

44. Ribokinase, EC 2.7.1.15
   ATP + D-Ribose -> ADP + H+ + Alpha-D-Ribose 5-phosphate  (cytosol)
   Genes: PALO_RS10490

45. Phosphopentomutase, EC 5.4.2, 5.4.2.2, 5.4.2.7
   Alpha-D-Ribose 1-phosphate <-> Alpha-D-Ribose 5-phosphate  (cytosol)
   Genes: PALO_RS10890

46. Ribose 5-phosphate phosphatase
   H2O + Alpha-D-Ribose 5-phosphate -> Phosphate + D-Ribose  (cytosol)
   Genes: WP_023032073.1

47. Deoxyribokinase, EC 2.7.1.15
   ATP + Deoxyribose -> 2-Deoxy-D-ribose 5-phosphate + ADP + H+  (cytosol)
   Genes: rbsK

48. Deoxyribose-phosphate aldolase, EC 4.1.2.4
   2-Deoxy-D-ribose 5-phosphate -> Acetaldehyde + Glyceraldehyde 3-phosphate  (cytosol)
   Genes: deoC or deoC

49. Tagatose-bisphosphate aldolase, EC 4.1.2.40
   D-Tagatose 1,6-biphosphate <-> Dihydroxyacetone phosphate + Glyceraldehyde 3-phosphate  (cytosol)

50. Fructose-1-phosphate kinase, EC 2.7.1.56
   ATP + D-Fructose 1-phosphate -> ADP + D-Fructose 1,6-bisphosphate + H+  (cytosol)
   Genes: PALO_RS09950

51. Galactitol-1-phosphate dehydrogenase, EC 1.1.1.251, 1.1.1.
   Galactitol 1-phosphate + Nicotinamide adenine dinucleotide <-> H+ + Nicotinamide adenine dinucleotide - reduced + D-Tagatose 6-phosphate  (cytosol)

52. Phosphofructokinase, EC 2.7.1.56
   ATP + D-Tagatose 6-phosphate -> ADP + H+ + D-Tagatose 1,6-biphosphate  (cytosol)
   Genes: PALO_RS09950 or WP_015583603.1

53. Gluconokinase, EC 2.7.1.12
   ATP + D-Gluconate -> 6-Phospho-D-gluconate + ADP + H+  (cytosol)
   Genes: WP_036980175.1

54. Glucuronate isomerase (D-glucuronate), EC 5.3.1.12
   D-Glucuronate <-> D-Fructuronate  (cytosol)
   Genes: uxaC

55. Glucuronate isomerase (D-galacturonate), EC 5.3.1.12
   D-Galacturonate <-> D-Tagaturonate  (cytosol)
   Genes: uxaC

56. Hydroxypyruvate reductase (NADH), EC 1.1.1.81
   H+ + Hydroxypyruvate + Nicotinamide adenine dinucleotide - reduced -> (R)-Glycerate + Nicotinamide adenine dinucleotide  (cytosol)
   Genes: PALO_RS11055

57. Tartronate semialdehyde reductase, EC 1.1.1.60
   2-Hydroxy-3-oxopropanoate + H+ + Nicotinamide adenine dinucleotide - reduced <-> (R)-Glycerate + Nicotinamide adenine dinucleotide  (cytosol)
   Genes: PALO_RS10465

58. Ketoinositol reductase
   Myo-Inositol + Nicotinamide adenine dinucleotide phosphate <-> H+ + Nicotinamide adenine dinucleotide phosphate - reduced + 2-Inosose  (cytosol)

59. B-galactosidase, EC 3.2.1.23
   H2O + Lactose -> D-Galactose + D-Glucose  (cytosol)
   Genes: PALO_RS02420

60. Galactokinase, EC 2.7.1.6
   ATP + D-Galactose <-> ADP + Alpha-D-Galactose 1-phosphate + H+  (cytosol)
   Genes: PALO_RS10885 or galK

61. 2-methylcitrate dehydratase, EC 4.2.1.79
   2-Methylcitrate -> Cis-2-Methylaconitate + H2O  (cytosol)

62. 2-methylisocitrate dehydratase, EC 4.2.1.99
   Cis-2-Methylaconitate + H2O <-> Methylisocitrate  (cytosol)
   Genes: acnA

63. Phosphoglycolate phosphatase, EC 3.1.3.18
   2-Phosphoglycolate + H2O -> Glycolate + Phosphate  (cytosol)
   Genes: PALO_RS07830

64. Glycolate oxidase
   Glycolate + Ubiquinone-8 -> Glyoxylate + Ubiquinol-8  (cytosol)
   Genes: PALO_RS03015

65. Glycolate oxidase
   Glycolate + Menaquinone 8 -> Glyoxylate + Menaquinol 8  (cytosol)
   Genes: PALO_RS03015

66. Glycolate oxidase
   2-Demethylmenaquinone 8 + Glycolate -> 2-Demethylmenaquinol 8 + Glyoxylate  (cytosol)
   Genes: PALO_RS03015

67. Phosphomannomutase, EC 5.4.2.8
   D-Mannose 1-phosphate <-> D-Mannose 6-phosphate  (cytosol)
   Genes: PALO_RS02325 or PALO_RS10890 or glmM

68. Mannose 6-phosphate phosphatase
   H2O + D-Mannose 6-phosphate -> D-Mannose + Phosphate  (cytosol)
   Genes: PALO_RS04115 or WP_023032073.1

69. Hexokinase (D-mannose:ATP), EC 2.7.1.7
   ATP + D-Mannose -> ADP + H+ + D-Mannose 6-phosphate  (cytosol)

70. Pyruvate synthase
   2-Oxobutanoate + Coenzyme A + Ferredoxin (oxidized form 4:2) <-> CO2 + H+ + Propanoyl-CoA + Ferredoxin (reduced form 4:2)  (cytosol)

71. 4-methyl-2-oxopentaoate dehydrogenase (ferredoxin)
   4-Methyl-2-oxopentanoate + Coenzyme A + Ferredoxin (oxidized form 4:2) <-> CO2 + H+ + Isovaleryl-CoA + Ferredoxin (reduced form 4:2)  (cytosol)

72. 3-oxoacid CoA-transferase (Succinyl-CoA: 3-methylbutanoate)
   Succinyl-CoA + 3-Methylbutanoic acid <-> Succinate + Isovaleryl-CoA  (cytosol)
   Genes: PALO_RS04930

73. Propanoyl-CoA: succinate CoA-transferase, EC 2.8.3.1
   Propanoyl-CoA + Succinate -> Propionate (n-C3:0) + Succinyl-CoA  (cytosol)
   Genes: PALO_RS00715 or PALO_RS04930

74. Acetate-CoA ligase (ADP-forming), EC 6.2.1.13
   ATP + Coenzyme A + Propionate (n-C3:0) -> ADP + Phosphate + Propanoyl-CoA  (cytosol)
   Genes: acs

75. Methylmalonyl-CoA mutase, EC 5.4.99.2
   Succinyl-CoA -> (R)-Methylmalonyl-CoA  (cytosol)
   Genes: PALO_RS00975 or (scpA and mutA)

76. Methylmalonyl-CoA epimerase, EC 5.1.99.1
   (R)-Methylmalonyl-CoA <-> (S)-Methylmalonyl-CoA  (cytosol)
   Genes: mce

77. Methylmalonyl-CoA decarboxylase, EC 4.1.1.9
   H+ + (S)-Methylmalonyl-CoA -> CO2 + Propanoyl-CoA  (cytosol)

78. UDPglucose 4-epimerase, EC 5.1.3.2
   UDPglucose <-> UDPgalactose  (cytosol)
   Genes: galE

79. Xylose isomerase, EC 5.3.1.5
   D-Xylose <-> D-Xylulose  (cytosol)

80. Xylulokinase, EC 2.7.1.17
   ATP + D-Xylulose -> ADP + H+ + D-Xylulose 5-phosphate  (cytosol)
   Genes: PALO_RS10700

81. Glycerol-3-phosphatase, EC 3.1.3.21
   Glycerol 3-phosphate + H2O -> Glycerol + Phosphate  (cytosol)
   Genes: WP_023032073.1

82. Glycerol kinase, EC 2.7.1.30
   ATP + Glycerol -> ADP + Glycerol 3-phosphate + H+  (cytosol)
   Genes: glpK

Subsystem: Alternate Carbon Metabolism